Prevotella_sp._TF2-5_[PrespTF25_FD]-draft (thh32/MiMiC2): TCA cycle III (animals)
Organism: Prevotella sp.
5 reactions and 3 genes.

1. Isocitrate:NAD+ oxidoreductase (decarboxylating) (rxn00505_c0), EC 1.1.1.87, 1.1.1.286
   NAD + Isocitrate → CO2 + NADH + 2-Oxoglutarate  (cytosol)
   Genes: scaffold00011_106630_105581
   KEGG R00709; MetaNetX MNXR100782

2. fumarate reductase (rxn08527_c0), EC 1.3.5.4
   Fumarate + Menaquinol 8 → Succinate + Menaquinone 8  (cytosol)
   Genes: scaffold00003_159390_157828 and scaffold00014_27256_25292

3. succinate dehydrogenase (menaquinol 7:0 proton) (rxn13706_c0), EC 1.3.5.4
   Fumarate [cytosol] + mql7 [extracellular space] ⇌ Succinate [cytosol] + Menaquinone 7 [extracellular space]
   Genes: scaffold00003_159390_157828 and scaffold00014_27256_25292

4. fumarate reductase (rxn08528_c0), EC 1.3.5.4
   Fumarate + 2-Demethylmenaquinol 8 → Succinate + 2-Demethylmenaquinone 8  (cytosol)
   Genes: scaffold00003_159390_157828 and scaffold00014_27256_25292

5. succinate dehydrogenase (methylmenaquinol 7: 0proton) (rxn13707_c0), EC 1.3.5.4
   Fumarate [cytosol] + methymenaquinol 7 [extracellular space] → Succinate [cytosol] + methylmenaquinone 7 [extracellular space]
   Genes: scaffold00003_159390_157828 and scaffold00014_27256_25292